One subsystem of AGORA2 Yersinia enterocolitica subsp palearctica 105 5Rr, a genome-scale metabolic model of Yersinia enterocolitica subsp palearctica 105 5Rr, version 2.01: 9 reactions and 18 genes.

1. 2-Hydroxy-3-oxoadipate glyoxylate-lyase (carboxylating)
   2-Hydroxy-3-oxoadipate + CO2 ⇌ 2-Oxoglutarate + glyoxylate + H+  (cytosol)
   Genes: WP_005159264.1 or YE105_RS14440

2. Glyoxylate Oxidase
   glyoxylate + H2O + NAD+ → 2 H+ + NADH + oxalate(2-)  (cytosol)
   Genes: WP_005162909.1 or WP_013649642.1
   MetaNetX MNXR100304

3. Glyoxylate synthase, reversible, EC 2.3.3.9
   CoA + H+ + L-malate ⇌ Acetyl-CoA + glyoxylate + H2O  (cytosol)
   Genes: 994476.3.3912_44.peg
   MetaNetX MNXR3388

4. Glycolate dehydrogenase (NAD), EC 1.1.1.26
   glyoxylate + H+ + NADH → glycolate + NAD+  (cytosol)
   Genes: ((YE105_RS09705 or YE105_RS20265) and (YE105_RS09705 or YE105_RS20265)) or (YE105_RS09705 or YE105_RS20265)
   MetaNetX MNXR2759

5. Glycolate Dehydrogenase (NADP), EC 1.1.1.79
   glyoxylate + H+ + NADPH → glycolate + NADP+  (cytosol)
   Genes: (YE105_RS20265 or YE105_RS09705) and (YE105_RS09705 or YE105_RS20265)
   Rhea 10995; KEGG R00465; MetaNetX MNXR100332

6. Formate Dehydrogenase, EC 1.2.1.2
   Formate + NAD+ → CO2 + NADH  (cytosol)
   Genes: YE105_RS11740 or (YE105_RS20145 or YE105_RS20150) or YE105_RS20135 or YE105_RS20140 or YE105_RS20155
   Rhea 15988; KEGG R00519; MetaNetX MNXR99475

7. Glycerate Kinase, EC 2.7.1.165, 2.7.1.31
   ATP + D-glycerate → D-Glycerate 2-phosphate + ADP + H+  (cytosol)
   Genes: YE105_RS10835 or WP_005165910.1
   KEGG R08572; MetaNetX MNXR100329

8. hydroxypyruvate isomerase, EC 5.3.1.22
   3-hydroxypyruvate ⇌ 2-Hydroxy-3-oxopropanoate  (cytosol)
   Genes: YE105_RS12395
   MetaNetX MNXR3014

9. Phosphoglycolate Phosphatase, EC 3.1.3.18
   2-phosphonatoglycolate(3-) + H2O → glycolate + phosphate  (cytosol)
   Genes: WP_005159711.1 or YE105_RS19275
   MetaNetX MNXR4193

Subsystem: Glyoxylate and dicarboxylate metabolism